blankName (saracardoso/Metabolic_Models): Fatty acid elongation (even-chain)
Organism: Homo sapiens
20 reactions and 15 genes.

1. MAR02190, EC 2.3.1.199
   H+ + malonyl-CoA + palmitoyl-CoA → 3-oxooctadecanoyl-CoA + CO2 + CoA  (cytosol)
   Genes: ELOVL5 or ELOVL1 or ELOVL4 or ELOVL3 or ELOVL7 or ELOVL6 or ELOVL2
   Evidence: PMID 16564093, 19505953, 17583696, 12032166, 11567032
   KEGG R07758; MetaNetX MNXR124433

2. MAR02191, EC 1.1.1.330
   3-oxooctadecanoyl-CoA + H+ + NADPH → 3-hydroxyoctadecanoyl-CoA + NADP+  (cytosol)
   Genes: HSD17B12
   Evidence: PMID 10479480, 12482854
   Rhea 35301, 35299; KEGG R07759; MetaNetX MNXR103465

3. MAR02193, EC 4.2.1.134
   3-hydroxyoctadecanoyl-CoA → (2E)-octadecenoyl-CoA + H2O  (cytosol)
   Genes: HACD3 or HIGD2A or HACD1 or HACD4 or HACD2
   Evidence: PMID 16564093, 4379659
   Rhea 35348, 35347; KEGG R07760

4. MAR02194, EC 1.3.1.93
   (2E)-octadecenoyl-CoA + H+ + NADPH → NADP+ + stearoyl-CoA  (cytosol)
   Genes: TECR or TECRL
   Evidence: PMID 12482854, 10479480
   KEGG R07761; MetaNetX MNXR97895

5. MAR02201, EC 2.3.1.199
   H+ + malonyl-CoA + stearoyl-CoA → 3-oxoeicosanoyl-CoA + CO2 + CoA  (cytosol)
   Genes: ELOVL5 or ELOVL1 or ELOVL4 or ELOVL3 or ELOVL7 or ELOVL6 or ELOVL2
   Evidence: PMID 10479480
   MetaNetX MNXR103450

6. MAR02202, EC 1.1.1.330
   3-oxoeicosanoyl-CoA + H+ + NADPH → 3-hydroxyeicosanoyl-CoA + NADP+  (cytosol)
   Genes: HSD17B12
   Evidence: PMID 10479480
   MetaNetX MNXR103451

7. MAR02203, EC 4.2.1.134
   3-hydroxyeicosanoyl-CoA → (2E)-eicosenoyl-CoA + H2O  (cytosol)
   Genes: HACD3 or HIGD2A or HACD1 or HACD4 or HACD2
   Evidence: PMID 10479480
   MetaNetX MNXR103452

8. MAR02204, EC 1.3.1.93
   (2E)-eicosenoyl-CoA + H+ + NADPH → eicosanoyl-CoA + NADP+  (cytosol)
   Genes: TECR or TECRL
   Evidence: PMID 10479480
   Rhea 39180, 39179; MetaNetX MNXR103453

9. MAR02205, EC 2.3.1.199
   eicosanoyl-CoA + H+ + malonyl-CoA → 3-oxodocosanoyl-CoA + CO2 + CoA  (cytosol)
   Genes: ELOVL5 or ELOVL1 or ELOVL4 or ELOVL3 or ELOVL7 or ELOVL6 or ELOVL2
   Evidence: PMID 10479480, 19826053
   Rhea 35328, 35327; MetaNetX MNXR103454

10. MAR02208, EC 1.1.1.330
   3-oxodocosanoyl-CoA + H+ + NADPH → 3-hydroxydocosanoyl-CoA + NADP+  (cytosol)
   Genes: HSD17B12
   Evidence: PMID 10479480
   Rhea 35345, 35343; MetaNetX MNXR103455

11. MAR02209, EC 4.2.1.134
   3-hydroxydocosanoyl-CoA → (2E)-docosenoyl-CoA + H2O  (cytosol)
   Genes: HACD3 or HIGD2A or HACD1 or HACD4 or HACD2
   Evidence: PMID 10479480
   MetaNetX MNXR103456

12. MAR02210, EC 1.3.1.93
   (2E)-docosenoyl-CoA + H+ + NADPH → docosanoyl-CoA + NADP+  (cytosol)
   Genes: TECR or TECRL
   Evidence: PMID 10479480
   Rhea 39192, 39191; MetaNetX MNXR103457

13. MAR02211, EC 2.3.1.199
   docosanoyl-CoA + H+ + malonyl-CoA → 3-oxotetracosanoyl-CoA + CO2 + CoA  (cytosol)
   Genes: ELOVL5 or ELOVL1 or ELOVL4 or ELOVL3 or ELOVL7 or ELOVL6 or ELOVL2
   Evidence: PMID 10479480
   Rhea 36508, 36507; MetaNetX MNXR103458

14. MAR02212, EC 1.1.1.330
   3-oxotetracosanoyl-CoA + H+ + NADPH → 3-hydroxytetracosanoyl-CoA + NADP+  (cytosol)
   Genes: HSD17B12
   Evidence: PMID 10479480
   MetaNetX MNXR103459

15. MAR02213, EC 4.2.1.134
   3-hydroxytetracosanoyl-CoA → (2E)-tetracosenoyl-CoA + H2O  (cytosol)
   Genes: HACD3 or HIGD2A or HACD1 or HACD4 or HACD2
   Evidence: PMID 10479480
   MetaNetX MNXR103460

16. MAR02214, EC 1.3.1.93
   (2E)-tetracosenoyl-CoA + H+ + NADPH → NADP+ + tetracosanoyl-CoA  (cytosol)
   Genes: TECR or TECRL
   Evidence: PMID 10479480
   Rhea 39204, 39203; MetaNetX MNXR103461

17. MAR02215, EC 2.3.1.199
   H+ + malonyl-CoA + tetracosanoyl-CoA → 3-oxohexacosanoyl-CoA + CO2 + CoA  (cytosol)
   Genes: ELOVL5 or ELOVL1 or ELOVL4 or ELOVL3 or ELOVL7 or ELOVL6 or ELOVL2
   Evidence: PMID 18728184, 16036915
   Rhea 36516, 36515

18. MAR02217, EC 1.1.1.330
   3-oxohexacosanoyl-CoA + H+ + NADPH → 3-hydroxyhexacosanoyl-CoA + NADP+  (cytosol)
   Genes: HSD17B12

19. MAR02218, EC 4.2.1.134
   3-hydroxyhexacosanoyl-CoA → (2E)-hexacosenoyl-CoA + H2O  (cytosol)
   Genes: HACD3 or HIGD2A or HACD1 or HACD4 or HACD2

20. MAR02219, EC 1.3.1.93
   (2E)-hexacosenoyl-CoA + H+ + NADPH → hexacosanoyl-CoA + NADP+  (cytosol)
   Genes: TECR or TECRL
   Rhea 39216, 39215

Genes: ELOVL5, ELOVL1, ELOVL4, ELOVL3, ELOVL7, ELOVL6, ELOVL2, HSD17B12, HACD3, HIGD2A, HACD1, HACD4, HACD2, TECR, TECRL